# Cardiolipin Biosynthesis CL(14:0/16:1(9Z)/18:0/24:0) (PW009189)

Organism: Saccharomyces cerevisiae S288C
Source: YMDB

## Reactions of these enzymes among the pathway's metabolites
1. PA(14:0/16:1(9Z)) + Hydrogen Ion + Cytidine triphosphate => Pyrophosphate + CDP-DG(14:0/16:1(9Z)); enzyme: Phosphatidate cytidylyltransferase (CDS1), Phosphatidate cytidylyltransferase, mitochondrial (TAM41)
2. CDP-DG(14:0/16:1(9Z)) + Glycerol 3-phosphate => PGP(14:0/16:1(9Z)) + Hydrogen Ion + Cytidine monophosphate; enzyme: CDP-diacylglycerol--glycerol-3-phosphate 3-phosphatidyltransferase (PGS1)
3. PGP(14:0/16:1(9Z)) + Water => Phosphate + PG(14:0/16:1(9Z)); enzyme: Phosphatidylglycerophosphatase GEP4, mitochondrial (GEP4)
4. PG(14:0/16:1(9Z)) + CDP-DG(18:0/24:0) => Cytidine monophosphate + Hydrogen Ion + CL(14:0/16:1(9Z)/18:0/24:0); enzyme: Cardiolipin synthase (CRD1)
5. CL(14:0/16:1(9Z)/18:0/24:0) => 1-MLCL(0:0/16:0/16:0/16:0); enzyme: Cld1p (N1P9W4)
6. 2-MLCL(16:0/16:0/16:0/0:0) => CL(14:0/16:1(9Z)/18:0/24:0); enzyme: Taz1p (N1NWI7)

## Proteins
Probable 1-acyl-sn-glycerol-3-phosphate acyltransferase (SLC1, YDL052C, P33333); Glycerol-3-phosphate O-acyltransferase 1 (GPT1, YBL011W, P32784); Glycerol-3-phosphate O-acyltransferase 2 (GPT2, YKR067W, P36148); Lysophospholipid acyltransferase (ALE1, YOR175C, Q08548); CDP-diacylglycerol--glycerol-3-phosphate 3-phosphatidyltransferase (PGS1, YCL004W, P25578); Phosphatidate cytidylyltransferase (CDS1, YBR029C, P38221); Cardiolipin synthase (CRD1, YDL142C, Q07560); Lipase 5 (TGL5, YOR081C, Q12043); Lipase 4 (TGL4, YKR089C, P36165); Phosphatidylglycerophosphatase GEP4, mitochondrial (GEP4, YHR100C, P38812); Taz1p (N1NWI7); Cld1p (N1P9W4); Mitochondrial distribution and morphology protein 35 (MDM35, YKL053C-A, O60200); Mitochondrial distribution and morphology protein 10 (MDM10, YAL010C, P18409); Maintenance of mitochondrial morphology protein 1 (MMM1, YLL006W, P41800); Mitochondrial distribution and morphology protein 34 (MDM34, YGL219C, P53083); Phosphatidate cytidylyltransferase, mitochondrial (TAM41, YGR046W, P53230); Protein UPS1, mitochondrial (UPS1, YLR193C, Q05776); Lysophosphatidic acid:oleoyl-CoA acyltransferase 1 (LOA1, YPR139C, Q06508); Mitochondrial distribution and morphology protein 12 (MDM12, YOL009C, Q92328)

## Metabolites
Coenzyme A; Glycerol 3-phosphate; Pyrophosphate; LPA(16:0/0:0); Cytidine triphosphate; Palmityl-CoA; Dihydroxyacetone phosphate; Cytidine monophosphate; NADPH; NADP; hexadec-2-enoyl-CoA; palmitoyl-CoA; hydron; water; phosphate; PA(14:0/16:1(9Z)); PA(16:0/16:1(9Z)); CL(14:0/16:1(9Z)/18:0/24:0); 1-MLCL(0:0/16:0/16:0/16:0); 2-MLCL(16:0/16:0/16:0/0:0); CDP-DG(14:0/16:1(9Z)); CDP-DG(18:0/24:0); PGP(14:0/16:1(9Z)); PG(14:0/16:1(9Z)); Glycerone phosphate